A KEGG organism pathway
Organism: Pteropus vampyrus (Indian flying fox) (Eukaryotes > Animals > Mammals > Chiroptera) (part 3 of 13)
Projected from a reference pathway through KEGG orthologs, so not all of it need apply to this organism.

[Reaction sequence 16]
(5) (GlcNAc)5 (Man)3 (Asn)1 <=> (GlcNAc)6 (Man)3 (Asn)1. UDP-N-acetyl-D-glucosamine + G00020 <=> UDP + G00021 (R05991, EC 2.4.1.155). Catalysed by alpha-1,3(6)-mannosylglycoprotein beta-1,6-N-acetyl-glucosaminyltransferase: MGAT5 (120611924); mannosyl alpha-1,6-glycoprotein beta-1,6-N-acetyl-glucosaminyltransferase, isozyme B: MGAT5B (120600102).
(6) (GlcNAc)6 (Man)3 (Asn)1 <=> (GlcNAc)7 (Man)3 (Asn)1. UDP-N-acetyl-D-glucosamine + G00021 <=> UDP + G00022 (R05992, EC 2.4.1.201). Catalysed by alpha-1,3-mannosylglycoprotein beta-1,4-N-acetylglucosaminyltransferase C: MGAT4C (120607266).
(7) From the product of step 2: (GlcNAc)4 (Man)3 (Asn)1 <=> Core fucose. GDP-L-fucose + G00015 <=> GDP + Core fucose (R05988, EC 2.4.1.68). Catalysed by glycoprotein 6-alpha-L-fucosyltransferase: FUT8 (120612754).
(8) Core fucose <=> (Gal)2 (GlcNAc)4 (LFuc)1 (Man)3 (Asn)1. 2 UDP-D-galactose + Core fucose <=> 2 UDP + G00017 (R05989, EC 2.4.1.38). Catalysed by beta-1,4-galactosyltransferase 1: B4GALT1 (120612917); beta-1,4-galactosyltransferase 2: B4GALT2 (120619485); beta-1,4-galactosyltransferase 3: B4GALT3 (120584209).
(9) (Gal)2 (GlcNAc)4 (LFuc)1 (Man)3 (Asn)1 <=> DS 3. 2 CMP-N-acetylneuraminate + G00017 <=> 2 CMP + DS 3 (R05990, EC 2.4.3.1). Catalysed by beta-galactoside alpha-2,6-sialyltransferase (sialyltransferase 1): ST6GAL1 (120593008).

[Reaction sequence 17]
(1) AMP <=> IMP. AMP + H2O <=> IMP + Ammonia (R00181, EC 3.5.4.6). Catalysed by AMP deaminase: AMPD1 (120584958), AMPD2 (120584993), AMPD3 (120603191).
(2) IMP <=> Inosine. IMP + H2O <=> Inosine + Orthophosphate (R01126, EC 3.1.3.5). Catalysed by 5'-nucleotidase: NT5M (120589878), NT5C (120600358), NT5C2 (120609137), NT5C1A (120614040), NT5C1B (120621550); 5'-nucleotidase: NT5E (120594998).
(3) From the substrate of step 1: AMP <=> Adenosine. AMP + H2O <=> Adenosine + Orthophosphate (R00183, EC 3.1.3.5). Catalysed by 5'-nucleotidase: NT5M, NT5C, NT5C2, NT5C1A, NT5C1B; 5'-nucleotidase: NT5E.
(4) Adenosine <=> Inosine. Adenosine + H2O <=> Inosine + Ammonia (R01560, EC 3.5.4.4). Catalysed by adenosine deaminase: ADA (120603697); purine-nucleoside/S-methyl-5'-thioadenosine phosphorylase / adenosine deaminase: LACC1; adenosine deaminase CECR1: ADA2 (120607355).
(5) Inosine <=> Hypoxanthine. Inosine + Orthophosphate <=> Hypoxanthine + alpha-D-Ribose 1-phosphate (R01863, EC 2.4.2.1). Catalysed by purine-nucleoside phosphorylase: 120590754, 120608060; purine-nucleoside/S-methyl-5'-thioadenosine phosphorylase / adenosine deaminase: LACC1.
(6) Hypoxanthine <=> Xanthine. Hypoxanthine + NAD+ + H2O <=> Xanthine + NADH + H+ (R01768, EC 1.17.1.4). Catalysed by xanthine dehydrogenase/oxidase: XDH (120621538). Alternatively: Hypoxanthine + Oxygen + H2O <=> Xanthine + Hydrogen peroxide (R01769, EC 1.17.3.2). Catalysed by xanthine dehydrogenase/oxidase: XDH.
(7) Xanthine <=> Urate. Xanthine + NAD+ + H2O <=> Urate + NADH + H+ (R02103, EC 1.17.1.4). Catalysed by xanthine dehydrogenase/oxidase: XDH. Alternatively: Xanthine + H2O + Oxygen <=> Urate + Hydrogen peroxide (R02107, EC 1.17.3.2). Catalysed by xanthine dehydrogenase/oxidase: XDH.

[Reaction sequence 18]
(1) ADP <=> dADP. dADP + Thioredoxin disulfide + H2O <=> Thioredoxin + ADP (R02017, EC 1.17.4.1). Catalysed by ribonucleoside-diphosphate reductase subunit M1: RRM1 (120590280); ribonucleoside-diphosphate reductase subunit M2: RRM2B (120595448), RRM2 (120621968).
(2) dADP <=> dATP. ATP + dADP <=> ADP + dATP (R01137, EC 2.7.4.6). Catalysed by nucleoside-diphosphate kinase: 120582300, 120582301, NME1 (120588974), 120588975, NME7 (120617680), NME4 (120620172), NME3 (120620237); adenylate/nucleoside-diphosphate kinase: AK9 (120608276).
(3) New starting compound: GDP <=> dGDP. dGDP + Thioredoxin disulfide + H2O <=> GDP + Thioredoxin (R02019, EC 1.17.4.1). Catalysed by ribonucleoside-diphosphate reductase subunit M1: RRM1; ribonucleoside-diphosphate reductase subunit M2: RRM2B, RRM2.
(4) dGDP <=> dGTP. ATP + dGDP <=> ADP + dGTP (R01857, EC 2.7.4.6). Catalysed by nucleoside-diphosphate kinase: 120582300, 120582301, NME1, 120588975, NME7, NME4, NME3; adenylate/nucleoside-diphosphate kinase: AK9.
(5) New starting compound: CDP <=> dCDP. dCDP + Thioredoxin disulfide + H2O <=> Thioredoxin + CDP (R02024, EC 1.17.4.1). Catalysed by ribonucleoside-diphosphate reductase subunit M1: RRM1; ribonucleoside-diphosphate reductase subunit M2: RRM2B, RRM2.
(6) dCDP <=> dCTP. ATP + dCDP <=> ADP + dCTP (R02326, EC 2.7.4.6). Catalysed by nucleoside-diphosphate kinase: 120582300, 120582301, NME1, 120588975, NME7, NME4, NME3; adenylate/nucleoside-diphosphate kinase: AK9.
(7) New starting compound: UDP <=> dUDP. dUDP + Thioredoxin disulfide + H2O <=> Thioredoxin + UDP (R02018, EC 1.17.4.1). Catalysed by ribonucleoside-diphosphate reductase subunit M1: RRM1; ribonucleoside-diphosphate reductase subunit M2: RRM2B, RRM2.
(8) dUDP <=> dUTP. ATP + dUDP <=> ADP + dUTP (R02331, EC 2.7.4.6). Catalysed by nucleoside-diphosphate kinase: 120582300, 120582301, NME1, 120588975, NME7, NME4, NME3; adenylate/nucleoside-diphosphate kinase: AK9.

[Reaction sequence 19 (genes listed for only part of it)]
(1) UDP-glucose <=> UDP-glucuronate. UDP-glucose + H2O + 2 NAD+ <=> UDP-glucuronate + 2 NADH + 2 H+ (R00286, EC 1.1.1.22). Catalysed by UDPglucose 6-dehydrogenase: UGDH (120587987).
(2) UDP-glucuronate <=> beta-D-Glucuronoside. UDP-glucuronate + ROH <=> UDP + beta-D-Glucuronoside (R01383, EC 2.4.1.17). Catalysed by glucuronosyltransferase: 120588157, 120588158, 120588159, 120596982, 120599871, 120600575.
(3) beta-D-Glucuronoside <=> D-Glucuronate. H2O + beta-D-Glucuronoside <=> D-Glucuronate + Alcohol (R01478, EC 3.2.1.31). Catalysed by beta-glucuronidase: GUSB (120591796); klotho: KL (120610633).
(4) D-Glucuronate <=> L-Gulonate. L-Gulonate + NADP+ <=> D-Glucuronate + NADPH + H+ (R01481, EC 1.1.1.2). Catalysed by alcohol dehydrogenase (NADP+): AKR1A1 (120620095).
(5) L-Gulonate <=> 3-Dehydro-L-gulonate. L-Gulonate + NAD+ <=> 3-Dehydro-L-gulonate + NADH + H+ (R02640, EC 1.1.1.45). Catalysed by L-gulonate 3-dehydrogenase: CRYL1 (120602838).
(6) 3-Dehydro-L-gulonate <=> L-Xylulose. Reaction R01905. No gene is listed for this step.
(7) L-Xylulose <=> Xylitol. Xylitol + NADP+ <=> L-Xylulose + NADPH + H+ (R01904, EC 1.1.1.10). Catalysed by L-xylulose reductase: DCXR (120600328).
(8) Xylitol <=> D-Xylulose. Xylitol + NAD+ <=> D-Xylulose + NADH + H+ (R01896, EC 1.1.1.14). Catalysed by L-iditol 2-dehydrogenase: SORD (120622696).
(9) D-Xylulose <=> D-Xylulose 5-phosphate. ATP + D-Xylulose <=> ADP + D-Xylulose 5-phosphate (R01639, EC 2.7.1.17). Catalysed by xylulokinase: XYLB (120586742).

[Reaction sequence 20 (genes listed for only part of it)]
(1) Heparan sulfate <=> (GlcA)2 (GlcN)1 (GlcNAc)1 (LIdoA)1 (S)4. Heparan sulfate + H2O <=> Heparan sulfate + G13034 (R07811, EC 3.2.1.166, 3.2.1.-). Catalysed by heparanase: HPSE (120588285); heparanase 2: HPSE2 (120609224).
(2) (GlcA)2 (GlcN)1 (GlcNAc)1 (LIdoA)1 (S)4 <=> (GlcA)2 (GlcN)1 (GlcNAc)1 (LIdoA)1 (S)3. G13034 + H2O <=> G13035 + Sulfate (R07812, EC 3.1.6.13). Catalysed by iduronate 2-sulfatase: IDS (120608677).
(3) (GlcA)2 (GlcN)1 (GlcNAc)1 (LIdoA)1 (S)3 <=> (GlcA)2 (GlcN)1 (GlcNAc)1 (S)3. G13035 + H2O <=> G13036 + L-Iduronic acid (R07813, EC 3.2.1.76). Catalysed by L-iduronidase: IDUA (120582930).
(4) (GlcA)2 (GlcN)1 (GlcNAc)1 (S)3 <=> (GlcA)2 (GlcN)1 (GlcNAc)1 (S)2. G13036 + H2O <=> G13037 + Sulfate (R07814, EC 3.10.1.1). Catalysed by N-sulfoglucosamine sulfohydrolase: SGSH (120600100).
(5) (GlcA)2 (GlcN)1 (GlcNAc)1 (S)2 <=> (GlcA)2 (GlcNAc)2 (S)2. Acetyl-CoA + G13037 <=> CoA + G13038 (R07815, EC 2.3.1.78). Catalysed by heparan-alpha-glucosaminide N-acetyltransferase: HGSNAT (120595663).
(6) (GlcA)2 (GlcNAc)2 (S)2 <=> (GlcA)2 (GlcNAc)1 (S)2. G13038 + H2O <=> G13039 + N-Acetyl-D-glucosamine (R07816, EC 3.2.1.50). Catalysed by alpha-N-acetylglucosaminidase: NAGLU (120611081).
(7) (GlcA)2 (GlcNAc)1 (S)2 <=> (GlcA)2 (GlcNAc)1 (S)1. Reaction R07817. No gene is listed for this step.
(8) (GlcA)2 (GlcNAc)1 (S)1 <=> (GlcA)1 (GlcNAc)1 (S)1. G13040 + H2O <=> G09660 + D-Glucuronate (R07818, EC 3.2.1.31). Catalysed by beta-glucuronidase: GUSB.
(9) (GlcA)1 (GlcNAc)1 (S)1 <=> (GlcA)1 (GlcNAc)1. G09660 + H2O <=> G02632 + Sulfate (R07819, EC 3.1.6.14). Catalysed by N-acetylglucosamine-6-sulfatase: GNS (120605014).

[Reaction sequence 21]
(1) (6Z,9Z,12Z,15Z,18Z,21Z)-Tetracosahexaenoyl-CoA => (2E,6Z,9Z,12Z,15Z,18Z,21Z)-Tetracosaheptaenoyl-CoA. (6Z,9Z,12Z,15Z,18Z,21Z)-Tetracosahexaenoyl-CoA + Oxygen <=> (2E,6Z,9Z,12Z,15Z,18Z,21Z)-Tetracosaheptaenoyl-CoA + Hydrogen peroxide (R07934, EC 1.3.3.6). Catalysed by acyl-CoA oxidase: ACOX3, ACOX1.
(2) (2E,6Z,9Z,12Z,15Z,18Z,21Z)-Tetracosaheptaenoyl-CoA => (3R,6Z,9Z,12Z,15Z,18Z,21Z)-3-Hydroxytetracosahexaenoyl-CoA. (3R,6Z,9Z,12Z,15Z,18Z,21Z)-3-Hydroxytetracosahexaenoyl-CoA <=> (2E,6Z,9Z,12Z,15Z,18Z,21Z)-Tetracosaheptaenoyl-CoA + H2O (R07935, EC 4.2.1.119). Catalysed by (3R)-3-hydroxyacyl-CoA dehydrogenase / 3a,7a,12a-trihydroxy-5b-cholest-24-enoyl-CoA hydratase / enoyl-CoA hydratase 2: HSD17B4 (120590862).
(3) (3R,6Z,9Z,12Z,15Z,18Z,21Z)-3-Hydroxytetracosahexaenoyl-CoA => (6Z,9Z,12Z,15Z,18Z,21Z)-3-Oxotetracosahexaenoyl-CoA. (3R,6Z,9Z,12Z,15Z,18Z,21Z)-3-Hydroxytetracosahexaenoyl-CoA + NAD+ <=> (6Z,9Z,12Z,15Z,18Z,21Z)-3-Oxotetracosahexaenoyl-CoA + NADH + H+ (R07936, EC 1.1.1.-). Catalysed by (3R)-3-hydroxyacyl-CoA dehydrogenase / 3a,7a,12a-trihydroxy-5b-cholest-24-enoyl-CoA hydratase / enoyl-CoA hydratase 2: HSD17B4.
(4) (6Z,9Z,12Z,15Z,18Z,21Z)-3-Oxotetracosahexaenoyl-CoA => (4Z,7Z,10Z,13Z,16Z,19Z)-Docosahexaenoyl-CoA. (4Z,7Z,10Z,13Z,16Z,19Z)-Docosahexaenoyl-CoA + Acetyl-CoA <=> CoA + (6Z,9Z,12Z,15Z,18Z,21Z)-3-Oxotetracosahexaenoyl-CoA (R07937, EC 2.3.1.16, 2.3.1.176). Catalysed by acetyl-CoA acyltransferase 1: ACAA1; sterol carrier protein 2: 120618727.
(5) New starting compound: (6Z,9Z,12Z,15Z,18Z)-Tetracosapentaenoyl-CoA => (2E,6Z,9Z,12Z,15Z,18Z)-Tetracosahexaenoyl-CoA. (6Z,9Z,12Z,15Z,18Z)-Tetracosapentaenoyl-CoA + Oxygen <=> (2E,6Z,9Z,12Z,15Z,18Z)-Tetracosahexaenoyl-CoA + Hydrogen peroxide (R07950, EC 1.3.3.6). Catalysed by acyl-CoA oxidase: ACOX3, ACOX1.
(6) (2E,6Z,9Z,12Z,15Z,18Z)-Tetracosahexaenoyl-CoA => (3R,6Z,9Z,12Z,15Z,18Z)-3-Hydroxytetracosapentaenoyl-CoA. (3R,6Z,9Z,12Z,15Z,18Z)-3-Hydroxytetracosapentaenoyl-CoA <=> (2E,6Z,9Z,12Z,15Z,18Z)-Tetracosahexaenoyl-CoA + H2O (R07951, EC 4.2.1.119). Catalysed by (3R)-3-hydroxyacyl-CoA dehydrogenase / 3a,7a,12a-trihydroxy-5b-cholest-24-enoyl-CoA hydratase / enoyl-CoA hydratase 2: HSD17B4.
(7) (3R,6Z,9Z,12Z,15Z,18Z)-3-Hydroxytetracosapentaenoyl-CoA => (6Z,9Z,12Z,15Z,18Z)-3-Oxotetracosapentaenoyl-CoA. (3R,6Z,9Z,12Z,15Z,18Z)-3-Hydroxytetracosapentaenoyl-CoA + NAD+ <=> (6Z,9Z,12Z,15Z,18Z)-3-Oxotetracosapentaenoyl-CoA + NADH + H+ (R07952, EC 1.1.1.-). Catalysed by (3R)-3-hydroxyacyl-CoA dehydrogenase / 3a,7a,12a-trihydroxy-5b-cholest-24-enoyl-CoA hydratase / enoyl-CoA hydratase 2: HSD17B4.
(8) (6Z,9Z,12Z,15Z,18Z)-3-Oxotetracosapentaenoyl-CoA => (4Z,7Z,10Z,13Z,16Z)-Docosapentaenoyl-CoA. (4Z,7Z,10Z,13Z,16Z)-Docosapentaenoyl-CoA + Acetyl-CoA <=> CoA + (6Z,9Z,12Z,15Z,18Z)-3-Oxotetracosapentaenoyl-CoA (R07953, EC 2.3.1.16, 2.3.1.176). Catalysed by acetyl-CoA acyltransferase 1: ACAA1; sterol carrier protein 2: 120618727.

[Reaction sequence 22]
(1) Glycine <=> 5-Aminolevulinate. Succinyl-CoA + Glycine <=> 5-Aminolevulinate + CoA + CO2 (R00830, EC 2.3.1.37). Catalysed by 5-aminolevulinate synthase: ALAS1 (120582420), ALAS2 (120593536).
(2) 5-Aminolevulinate <=> Porphobilinogen. 2 5-Aminolevulinate <=> Porphobilinogen + 2 H2O (R00036, EC 4.2.1.24). Catalysed by porphobilinogen synthase: ALAD (120605816).
(3) Porphobilinogen <=> Hydroxymethylbilane. 4 Porphobilinogen + H2O <=> Hydroxymethylbilane + 4 Ammonia (R00084, EC 2.5.1.61). Catalysed by hydroxymethylbilane synthase: HMBS (120605696).
(4) Hydroxymethylbilane <=> Uroporphyrinogen III. Hydroxymethylbilane <=> Uroporphyrinogen III + H2O (R03165, EC 4.2.1.75). Catalysed by uroporphyrinogen-III synthase: UROS (120581267).
(5) Uroporphyrinogen III <=> Coproporphyrinogen III. Uroporphyrinogen III <=> Coproporphyrinogen III + 4 CO2 (R03197, EC 4.1.1.37). Catalysed by uroporphyrinogen decarboxylase: UROD (120619774).
(6) Coproporphyrinogen III <=> Protoporphyrinogen IX. Coproporphyrinogen III + Oxygen <=> Protoporphyrinogen IX + 2 CO2 + 2 H2O (R03220, EC 1.3.3.3). Catalysed by coproporphyrinogen III oxidase: CPOX (120598061).
(7) Protoporphyrinogen IX <=> Protoporphyrin. Protoporphyrinogen IX + 3 Oxygen <=> Protoporphyrin + 3 Hydrogen peroxide (R03222, EC 1.3.3.4). Catalysed by protoporphyrinogen/coproporphyrinogen III oxidase: PPOX (120584208).
(8) Protoporphyrin <=> Heme. Protoporphyrin + Fe2+ <=> Heme + 2 H+ (R00310, EC 4.98.1.1). Catalysed by protoporphyrin/coproporphyrin ferrochelatase: FECH (120584799).

[Reaction sequence 23]
(1) (25S)-3alpha,7alpha,12alpha-Trihydroxy-5beta-cholestan-26-oyl-CoA <=> (24E)-3alpha,7alpha,12alpha-Trihydroxy-5beta-cholest-24-enoyl-CoA. (25S)-3alpha,7alpha,12alpha-Trihydroxy-5beta-cholestan-26-oyl-CoA + Acceptor <=> (24E)-3alpha,7alpha,12alpha-Trihydroxy-5beta-cholest-24-enoyl-CoA + Reduced acceptor (R08735, EC 1.17.99.3). Catalysed by 3alpha,7alpha,12alpha-trihydroxy-5beta-cholestanoyl-CoA 24-hydroxylase: ACOX2 (120599535).
(2) (24E)-3alpha,7alpha,12alpha-Trihydroxy-5beta-cholest-24-enoyl-CoA <=> (24R,25R)-3alpha,7alpha,12alpha,24-Tetrahydroxy-5beta-cholestanoyl-CoA. (24R,25R)-3alpha,7alpha,12alpha,24-Tetrahydroxy-5beta-cholestanoyl-CoA <=> (24E)-3alpha,7alpha,12alpha-Trihydroxy-5beta-cholest-24-enoyl-CoA + H2O (R04813, EC 4.2.1.107). Catalysed by (3R)-3-hydroxyacyl-CoA dehydrogenase / 3a,7a,12a-trihydroxy-5b-cholest-24-enoyl-CoA hydratase / enoyl-CoA hydratase 2: HSD17B4.
(3) (24R,25R)-3alpha,7alpha,12alpha,24-Tetrahydroxy-5beta-cholestanoyl-CoA <=> 3alpha,7alpha,12alpha-Trihydroxy-5beta-24-oxocholestanoyl-CoA. (24R,25R)-3alpha,7alpha,12alpha,24-Tetrahydroxy-5beta-cholestanoyl-CoA + NAD+ <=> 3alpha,7alpha,12alpha-Trihydroxy-5beta-24-oxocholestanoyl-CoA + NADH + H+ (R04812, EC 1.1.1.-). Catalysed by (3R)-3-hydroxyacyl-CoA dehydrogenase / 3a,7a,12a-trihydroxy-5b-cholest-24-enoyl-CoA hydratase / enoyl-CoA hydratase 2: HSD17B4.
(4) 3alpha,7alpha,12alpha-Trihydroxy-5beta-24-oxocholestanoyl-CoA <=> Choloyl-CoA. Propanoyl-CoA + Choloyl-CoA <=> CoA + 3alpha,7alpha,12alpha-Trihydroxy-5beta-24-oxocholestanoyl-CoA (R03719, EC 2.3.1.176). Catalysed by sterol carrier protein 2: 120618727.
(5) New starting compound: (25S)-3alpha,7alpha-Dihydroxy-5beta-cholestanoyl-CoA <=> (24E)-3alpha,7alpha-Dihydroxy-5beta-cholest-24-enoyl-CoA. (25S)-3alpha,7alpha-Dihydroxy-5beta-cholestanoyl-CoA + Acceptor <=> (24E)-3alpha,7alpha-Dihydroxy-5beta-cholest-24-enoyl-CoA + Reduced acceptor (R08740, EC 1.17.99.3). Catalysed by 3alpha,7alpha,12alpha-trihydroxy-5beta-cholestanoyl-CoA 24-hydroxylase: ACOX2.
(6) (24E)-3alpha,7alpha-Dihydroxy-5beta-cholest-24-enoyl-CoA <=> (24R,25R)-3alpha,7alpha,24-Trihydroxy-5beta-cholestanoyl-CoA. (24E)-3alpha,7alpha-Dihydroxy-5beta-cholest-24-enoyl-CoA + H2O <=> (24R,25R)-3alpha,7alpha,24-Trihydroxy-5beta-cholestanoyl-CoA (R04809, EC 4.2.1.107). Catalysed by (3R)-3-hydroxyacyl-CoA dehydrogenase / 3a,7a,12a-trihydroxy-5b-cholest-24-enoyl-CoA hydratase / enoyl-CoA hydratase 2: HSD17B4.
(7) (24R,25R)-3alpha,7alpha,24-Trihydroxy-5beta-cholestanoyl-CoA <=> 3alpha,7alpha-Dihydroxy-5beta-24-oxocholestanoyl-CoA. (24R,25R)-3alpha,7alpha,24-Trihydroxy-5beta-cholestanoyl-CoA + NAD+ <=> 3alpha,7alpha-Dihydroxy-5beta-24-oxocholestanoyl-CoA + NADH + H+ (R04810, EC 1.1.1.-). Catalysed by (3R)-3-hydroxyacyl-CoA dehydrogenase / 3a,7a,12a-trihydroxy-5b-cholest-24-enoyl-CoA hydratase / enoyl-CoA hydratase 2: HSD17B4.
(8) 3alpha,7alpha-Dihydroxy-5beta-24-oxocholestanoyl-CoA <=> Chenodeoxycholoyl-CoA. Propanoyl-CoA + Chenodeoxycholoyl-CoA <=> CoA + 3alpha,7alpha-Dihydroxy-5beta-24-oxocholestanoyl-CoA (R04811, EC 2.3.1.176). Catalysed by sterol carrier protein 2: 120618727.

[Reaction sequence 24]
(1) L-Tryptophan <=> L-Formylkynurenine. L-Tryptophan + Oxygen <=> L-Formylkynurenine (R00678, EC 1.13.11.11, 1.13.11.52). Catalysed by tryptophan 2,3-dioxygenase: TDO2 (120613436); indoleamine 2,3-dioxygenase: IDO1 (120595557), IDO2 (120595607).
(2) L-Formylkynurenine <=> L-Kynurenine. L-Formylkynurenine + H2O <=> Formate + L-Kynurenine (R01959, EC 3.5.1.9). Catalysed by arylformamidase: AFMID (120600295).
(3) L-Kynurenine <=> 3-Hydroxy-L-kynurenine. L-Kynurenine + Oxygen + NADPH + H+ <=> 3-Hydroxy-L-kynurenine + NADP+ + H2O (R01960, EC 1.14.13.9). Catalysed by kynurenine 3-monooxygenase: KMO (120619064).
(4) 3-Hydroxy-L-kynurenine <=> 3-Hydroxyanthranilate. 3-Hydroxy-L-kynurenine + H2O <=> 3-Hydroxyanthranilate + L-Alanine (R02668, EC 3.7.1.3). Catalysed by kynureninase: KYNU (120596829).
(5) 3-Hydroxyanthranilate <=> 2-Amino-3-carboxymuconate semialdehyde. 3-Hydroxyanthranilate + Oxygen <=> 2-Amino-3-carboxymuconate semialdehyde (R02665, EC 1.13.11.6). Catalysed by 3-hydroxyanthranilate 3,4-dioxygenase: HAAO (120621718).
(6) 2-Amino-3-carboxymuconate semialdehyde <=> Quinolinate. Quinolinate + H2O <=> 2-Amino-3-carboxymuconate semialdehyde (R04293). Non-enzymatic.
(7) Quinolinate <=> Nicotinate D-ribonucleotide. Nicotinate D-ribonucleotide + Diphosphate + CO2 <=> Quinolinate + 5-Phospho-alpha-D-ribose 1-diphosphate (R03348, EC 2.4.2.19). Catalysed by nicotinate-nucleotide pyrophosphorylase (carboxylating): QPRT (120620098).
(8) Nicotinate D-ribonucleotide <=> Deamino-NAD+. ATP + Nicotinate D-ribonucleotide <=> Diphosphate + Deamino-NAD+ (R03005, EC 2.7.7.1, 2.7.7.18). Catalysed by nicotinamide mononucleotide adenylyltransferase: NMNAT3 (120582142), NMNAT1 (120585842), NMNAT2 (120617575).
(9) Deamino-NAD+ <=> NAD+. ATP + Deamino-NAD+ + L-Glutamine + H2O <=> AMP + Diphosphate + NAD+ + L-Glutamate (R00257, EC 6.3.5.1). Catalysed by NAD+ synthase (glutamine-hydrolysing): 120584700.

[Reaction sequence 25]
(1) Pregnenolone <=> 17alpha-Hydroxypregnenolone. Pregnenolone + [Reduced NADPH---hemoprotein reductase] + Oxygen <=> 17alpha-Hydroxypregnenolone + [Oxidized NADPH---hemoprotein reductase] + H2O (R03783, EC 1.14.14.19). Catalysed by steroid 17alpha-monooxygenase / 17alpha-hydroxyprogesterone deacetylase: 120609141.
(2) 17alpha-Hydroxypregnenolone <=> 17alpha-Hydroxyprogesterone. 17alpha-Hydroxypregnenolone + NAD+ <=> 17alpha-Hydroxyprogesterone + NADH + H+ (R03327, EC 1.1.1.145, 5.3.3.1). Catalysed by 3beta-hydroxy-Delta5-steroid dehydrogenase / steroid Delta-isomerase: 120585109.
(3) 17alpha-Hydroxyprogesterone <=> 5alpha-Pregnan-17alpha-ol-3,20-dione. 5alpha-Pregnan-17alpha-ol-3,20-dione + NADP+ <=> 17alpha-Hydroxyprogesterone + NADPH + H+ (R13215, EC 1.3.1.22). Catalysed by 3-oxo-5-alpha-steroid 4-dehydrogenase 1: SRD5A1 (120586291).
(4) 5alpha-Pregnan-17alpha-ol-3,20-dione <=> 5alpha-Pregnane-3alpha,17alpha-diol-20-one. 5alpha-Pregnan-17alpha-ol-3,20-dione + NADH + H+ <=> 5alpha-Pregnane-3alpha,17alpha-diol-20-one + NAD+ (R13216, EC 1.1.1.239). Catalysed by 17beta-estradiol 17-dehydrogenase / all-trans-retinol dehydrogenase (NAD+) / 3alpha(17beta)-hydroxysteroid dehydrogenase (NAD+): 120604931.
(5) 5alpha-Pregnane-3alpha,17alpha-diol-20-one <=> Androsterone. 5alpha-Pregnane-3alpha,17alpha-diol-20-one + [Reduced NADPH---hemoprotein reductase] + Oxygen <=> Androsterone + Acetate + [Oxidized NADPH---hemoprotein reductase] + H2O (R13218, EC 1.14.14.32). Catalysed by steroid 17alpha-monooxygenase / 17alpha-hydroxyprogesterone deacetylase: 120609141.
(6) Androsterone <=> Androstan-3alpha,17beta-diol. Androstan-3alpha,17beta-diol + NAD+ <=> Androsterone + NADH + H+ (R13039, EC 1.1.1.51, 1.1.1.-). Catalysed by aldo-keto reductase family 1 member C3: 120608988; hydroxysteroid 17beta dehydrogenase 11: HSD17B11 (120588295). Alternatively: Androsterone + NADPH + H+ <=> Androstan-3alpha,17beta-diol + NADP+ (R13219, EC 1.1.1.51, 1.1.1.64). Catalysed by aldo-keto reductase family 1 member C3: 120608988; testosterone 17beta-dehydrogenase (NADP+): HSD17B3 (120616894).
(7) Androstan-3alpha,17beta-diol <=> Dihydrotestosterone. Androstan-3alpha,17beta-diol + NAD+ <=> Dihydrotestosterone + NADH + H+ (R04330, EC 1.1.1.239, 1.1.1.-). Catalysed by 17beta-estradiol 17-dehydrogenase / all-trans-retinol dehydrogenase (NAD+) / 3alpha(17beta)-hydroxysteroid dehydrogenase (NAD+): 120604931; 11-cis-retinol dehydrogenase / 3alpha-hydroxysteroid dehydrogenase: RDH5 (120604875); retinol dehydrogenase / 3alpha-hydroxysteroid dehydrogenase: DHRS9 (120596869).

[Reaction sequence 26 (genes listed for only part of it)]
(1) 4-Hydroxybenzoate + all-trans-Polyprenyl diphosphate <=> 4-Hydroxy-3-polyprenylbenzoate. all-trans-Polyprenyl diphosphate + 4-Hydroxybenzoate <=> 4-Hydroxy-3-polyprenylbenzoate + Diphosphate (R05000, EC 2.5.1.39). Catalysed by 4-hydroxybenzoate polyprenyltransferase: COQ2 (120588284).
(2) 4-Hydroxy-3-polyprenylbenzoate <=> 3,4-Dihydroxy-5-polyprenylbenzoate. 4-Hydroxy-3-polyprenylbenzoate + 2 Reduced [2Fe-2S] ferredoxin + Oxygen + 2 H+ <=> 3,4-Dihydroxy-5-polyprenylbenzoate + 2 Oxidized [2Fe-2S] ferredoxin + H2O (R08770, EC 1.14.15.45). Catalysed by 4-hydroxy-3-polyprenylbenzoate 5-hydroxylase / 2-methoxy-6-polyprenylphenol 4-hydroxylase: COQ6 (120619489).
(3) 3,4-Dihydroxy-5-polyprenylbenzoate <=> 3-Methoxy-4-hydroxy-5-polyprenylbenzoate. 3,4-Dihydroxy-5-polyprenylbenzoate + S-Adenosyl-L-methionine <=> 3-Methoxy-4-hydroxy-5-polyprenylbenzoate + S-Adenosyl-L-homocysteine (R08771, EC 2.1.1.114). Catalysed by polyprenyldihydroxybenzoate methyltransferase / 3-demethylubiquinol 3-O-methyltransferase: COQ3 (120594859).
(4) 3-Methoxy-4-hydroxy-5-polyprenylbenzoate <=> 2-Polyprenyl-6-methoxyphenol. 3-Methoxy-4-hydroxy-5-polyprenylbenzoate <=> 2-Polyprenyl-6-methoxyphenol + CO2 (R08772, EC 4.1.1.130). Catalysed by 4-hydroxy-3-methoxy-5-polyprenylbenzoate decarboxylase: COQ4 (120601642).
(5) 2-Polyprenyl-6-methoxyphenol <=> 2-Methoxy-6-all-trans-polyprenyl-1,4-benzoquinol. 2-Polyprenyl-6-methoxyphenol + 2 Reduced [2Fe-2S] ferredoxin + Oxygen + 2 H+ <=> 2-Methoxy-6-all-trans-polyprenyl-1,4-benzoquinol + 2 Oxidized [2Fe-2S] ferredoxin + H2O (R13426, EC 1.14.15.46). Catalysed by 4-hydroxy-3-polyprenylbenzoate 5-hydroxylase / 2-methoxy-6-polyprenylphenol 4-hydroxylase: COQ6.
(6) 2-Methoxy-6-all-trans-polyprenyl-1,4-benzoquinol <=> 5-Methoxy-2-methyl-3-(all-trans-polyprenyl)benzene-1,4-diol. S-Adenosyl-L-methionine + 2-Methoxy-6-all-trans-polyprenyl-1,4-benzoquinol <=> S-Adenosyl-L-homocysteine + 5-Methoxy-2-methyl-3-(all-trans-polyprenyl)benzene-1,4-diol (R09737, EC 2.1.1.201). Catalysed by 2-methoxy-6-polyprenyl-1,4-benzoquinol methylase: COQ5 (120606790).
(7) 5-Methoxy-2-methyl-3-(all-trans-polyprenyl)benzene-1,4-diol => 2-Polyprenyl-3-methyl-6-methoxy-1,4-benzoquinone. Reaction R13456. No gene is listed for this step.
(8) 2-Polyprenyl-3-methyl-6-methoxy-1,4-benzoquinone <=> 2-Polyprenyl-3-methyl-5-hydroxy-6-methoxy-1,4-benzoquinone. 2-Polyprenyl-3-methyl-6-methoxy-1,4-benzoquinone + NADH + Oxygen <=> 2-Polyprenyl-3-methyl-5-hydroxy-6-methoxy-1,4-benzoquinone + NAD+ + H2O (R13408, EC 1.14.13.253). Catalysed by 3-demethoxyubiquinone 3-hydroxylase (NADH): COQ7 (120620450).
(9) 2-Polyprenyl-3-methyl-5-hydroxy-6-methoxy-1,4-benzoquinone <=> Ubiquinone. 2-Polyprenyl-3-methyl-5-hydroxy-6-methoxy-1,4-benzoquinone + S-Adenosyl-L-methionine <=> Ubiquinone + S-Adenosyl-L-homocysteine (R08781, EC 2.1.1.64). Catalysed by polyprenyldihydroxybenzoate methyltransferase / 3-demethylubiquinol 3-O-methyltransferase: COQ3.

[Reaction sequence 27]
(1) D-Glucose 1-phosphate <=> UDP-glucose. UTP + D-Glucose 1-phosphate <=> Diphosphate + UDP-glucose (R00289, EC 2.7.7.9). Catalysed by UTP--glucose-1-phosphate uridylyltransferase: UGP2 (120621588).
(2) UDP-glucose <=> UDP-glucuronate. Reaction R00286 (UGDH), as in step 1 of reaction sequence 19.
(3) UDP-glucuronate <=> beta-D-Glucuronoside. Reaction R01383 (120588157, 120588158, 120588159, 120596982, 120599871, 120600575), as in step 2 of reaction sequence 19.
(4) beta-D-Glucuronoside <=> D-Glucuronate. Reaction R01478 (GUSB, KL), as in step 3 of reaction sequence 19.
(5) D-Glucuronate <=> L-Gulonate. Reaction R01481 (AKR1A1), as in step 4 of reaction sequence 19.
(6) L-Gulonate <=> L-Gulono-1,4-lactone. L-Gulono-1,4-lactone + H2O <=> L-Gulonate (R02933, EC 3.1.1.17). Catalysed by gluconolactonase: RGN (120605509).
(7) L-Gulono-1,4-lactone => Ascorbate. L-Gulono-1,4-lactone + Oxygen <=> L-xylo-Hexulonolactone + Hydrogen peroxide (R03184, EC 1.1.3.8). Catalysed by L-gulonolactone oxidase: 120613175. Then: Ascorbate <=> L-xylo-Hexulonolactone (R00647). Non-enzymatic. Alternatively: L-Gulono-1,4-lactone + Oxygen <=> Ascorbate + Hydrogen peroxide (R10053, EC 1.1.3.8). Catalysed by L-gulonolactone oxidase: 120613175.

[Reaction sequence 28]
(1) L-Tryptophan <=> L-Formylkynurenine. Reaction R00678 (TDO2, IDO1, IDO2), as in step 1 of reaction sequence 24.
(2) L-Formylkynurenine <=> L-Kynurenine. Reaction R01959 (AFMID), as in step 2 of reaction sequence 24.
(3) L-Kynurenine <=> 3-Hydroxy-L-kynurenine. Reaction R01960 (KMO), as in step 3 of reaction sequence 24.
(4) 3-Hydroxy-L-kynurenine <=> 3-Hydroxyanthranilate. Reaction R02668 (KYNU), as in step 4 of reaction sequence 24.
(5) 3-Hydroxyanthranilate <=> 2-Amino-3-carboxymuconate semialdehyde. Reaction R02665 (HAAO), as in step 5 of reaction sequence 24.
(6) 2-Amino-3-carboxymuconate semialdehyde <=> 2-Aminomuconate semialdehyde. 2-Amino-3-carboxymuconate semialdehyde <=> 2-Aminomuconate semialdehyde + CO2 (R04323, EC 4.1.1.45). Catalysed by aminocarboxymuconate-semialdehyde decarboxylase: ACMSD (120611928).
(7) 2-Aminomuconate semialdehyde <=> 2-Aminomuconate. 2-Aminomuconate semialdehyde + NAD+ + H2O <=> 2-Aminomuconate + H+ + NADH (R03889, EC 1.2.1.32). Catalysed by aminomuconate-semialdehyde dehydrogenase: ALDH8A1 (120615823).

[Reaction sequence 29]
(1) Acetyl-CoA <=> Acetoacetyl-CoA. Reaction R00238 (ACAT2, ACAT1, ACAA2, HADHB, ACAA1), as in step 28 of reaction sequence 2.
(2) Acetoacetyl-CoA + Acetyl-CoA <=> (S)-3-Hydroxy-3-methylglutaryl-CoA. (S)-3-Hydroxy-3-methylglutaryl-CoA + CoA <=> Acetyl-CoA + H2O + Acetoacetyl-CoA (R01978, EC 2.3.3.10). Catalysed by hydroxymethylglutaryl-CoA synthase: HMGCS1 (120614269).
(3) (S)-3-Hydroxy-3-methylglutaryl-CoA <=> (R)-Mevalonate. (R)-Mevalonate + CoA + 2 NADP+ <=> (S)-3-Hydroxy-3-methylglutaryl-CoA + 2 NADPH + 2 H+ (R02082, EC 1.1.1.34). Catalysed by hydroxymethylglutaryl-CoA reductase (NADPH): HMGCR (120598500).
(4) (R)-Mevalonate <=> (R)-5-Phosphomevalonate. ATP + (R)-Mevalonate <=> ADP + (R)-5-Phosphomevalonate (R02245, EC 2.7.1.36). Catalysed by mevalonate kinase: MVK (120601979).
(5) (R)-5-Phosphomevalonate <=> (R)-5-Diphosphomevalonate. ATP + (R)-5-Phosphomevalonate <=> ADP + (R)-5-Diphosphomevalonate (R03245, EC 2.7.4.2). Catalysed by phosphomevalonate kinase: PMVK (120592214).
(6) (R)-5-Diphosphomevalonate <=> Isopentenyl diphosphate. ATP + (R)-5-Diphosphomevalonate <=> ADP + Orthophosphate + Isopentenyl diphosphate + CO2 (R01121, EC 4.1.1.33). Catalysed by diphosphomevalonate decarboxylase: MVD (120622892).
(7) Isopentenyl diphosphate <=> Dimethylallyl diphosphate (R01123, EC 5.3.3.2). Catalysed by isopentenyl-diphosphate Delta-isomerase: 120608979.

[Reaction sequence 30]
(1) Cholesterol <=> 20alpha-Hydroxycholesterol. Cholesterol + Oxygen + 2 H+ + 2 Reduced adrenal ferredoxin <=> 20alpha-Hydroxycholesterol + H2O + 2 Oxidized adrenal ferredoxin (R01454, EC 1.14.15.6). Catalysed by cholesterol monooxygenase (side-chain-cleaving): 120597907.
(2) 20alpha-Hydroxycholesterol <=> 20alpha,22beta-Dihydroxycholesterol. 20alpha-Hydroxycholesterol + Oxygen + 2 Reduced adrenal ferredoxin + 2 H+ <=> 20alpha,22beta-Dihydroxycholesterol + H2O + 2 Oxidized adrenal ferredoxin (R04854, EC 1.14.15.6). Catalysed by cholesterol monooxygenase (side-chain-cleaving): 120597907.
(3) From the substrate of step 1: Cholesterol <=> 22(R)-Hydroxycholesterol. Cholesterol + Oxygen + 2 Reduced adrenal ferredoxin + 2 H+ <=> 22(R)-Hydroxycholesterol + H2O + 2 Oxidized adrenal ferredoxin (R02723, EC 1.14.15.6). Catalysed by cholesterol monooxygenase (side-chain-cleaving): 120597907.
(4) 22(R)-Hydroxycholesterol <=> 20alpha,22beta-Dihydroxycholesterol. 22(R)-Hydroxycholesterol + Oxygen + 2 Reduced adrenal ferredoxin + 2 H+ <=> 20alpha,22beta-Dihydroxycholesterol + H2O + 2 Oxidized adrenal ferredoxin (R04855, EC 1.14.15.6). Catalysed by cholesterol monooxygenase (side-chain-cleaving): 120597907.
(5) 20alpha,22beta-Dihydroxycholesterol <=> Pregnenolone. 20alpha,22beta-Dihydroxycholesterol + Oxygen + 2 Reduced adrenal ferredoxin + 2 H+ <=> 4-Methylpentanal + Pregnenolone + 2 H2O + 2 Oxidized adrenal ferredoxin (R03933, EC 1.14.15.6). Catalysed by cholesterol monooxygenase (side-chain-cleaving): 120597907.
(6) Pregnenolone <=> Progesterone. Pregnenolone + NAD+ <=> Progesterone + NADH + H+ (R02216, EC 1.1.1.145, 5.3.3.1). Catalysed by 3beta-hydroxy-Delta5-steroid dehydrogenase / steroid Delta-isomerase: 120585109.

[Reaction sequence 31]
(1) Pregnenolone <=> 17alpha-Hydroxypregnenolone. Reaction R03783 (120609141), as in step 1 of reaction sequence 25.
(2) 17alpha-Hydroxypregnenolone <=> Dehydroepiandrosterone. 17alpha-Hydroxypregnenolone + [Reduced NADPH---hemoprotein reductase] + Oxygen <=> Dehydroepiandrosterone + Acetate + [Oxidized NADPH---hemoprotein reductase] + H2O (R08517, EC 1.14.14.32). Catalysed by steroid 17alpha-monooxygenase / 17alpha-hydroxyprogesterone deacetylase: 120609141.
(3) Dehydroepiandrosterone <=> Androstenedione. Dehydroepiandrosterone + NAD+ <=> Androstenedione + NADH + H+ (R01837, EC 1.1.1.145, 5.3.3.1). Catalysed by 3beta-hydroxy-Delta5-steroid dehydrogenase / steroid Delta-isomerase: 120585109.
(4) Androstenedione <=> 19-Hydroxyandrost-4-ene-3,17-dione. Androstenedione + [Reduced NADPH---hemoprotein reductase] + Oxygen <=> 19-Hydroxyandrost-4-ene-3,17-dione + [Oxidized NADPH---hemoprotein reductase] + H2O (R01840, EC 1.14.14.14). Catalysed by aromatase: 120623102.
(5) 19-Hydroxyandrost-4-ene-3,17-dione <=> 19-Oxoandrost-4-ene-3,17-dione. 19-Hydroxyandrost-4-ene-3,17-dione + [Reduced NADPH---hemoprotein reductase] + Oxygen <=> 19-Oxoandrost-4-ene-3,17-dione + [Oxidized NADPH---hemoprotein reductase] + 2 H2O (R04759, EC 1.14.14.14). Catalysed by aromatase: 120623102.
(6) 19-Oxoandrost-4-ene-3,17-dione <=> Estrone. 19-Oxoandrost-4-ene-3,17-dione + Oxygen + [Reduced NADPH---hemoprotein reductase] <=> Estrone + Formate + [Oxidized NADPH---hemoprotein reductase] + H2O (R02351, EC 1.14.14.14). Catalysed by aromatase: 120623102.

The pathway described above: Metabolic pathways - Pteropus vampyrus (Indian flying fox)
KEGG pathway pgig01100
